mCADRE_iMiceBrain (BaloniLab/iMiceBrain): Transport, extracellular (part 8 of 8)
Organism: Mus musculus
1207 reactions and 184 genes.

1061. Transport (ATP-Dependent) into Extracellular Space (CE2006te)
   H2O [cytoplasm] + ATP [cytoplasm] + 4-Hydroxy-2-Nonenal [cytoplasm] -> ADP [cytoplasm] + H+ [cytoplasm] + Orthophosphate [cytoplasm] + 4-Hydroxy-2-Nonenal [extracellular]
   Genes: Abcc1

1062. Transport by Glut-5 Transporter into Extracellular Space (GLCRt1)
   D-Glucarate [extracellular] <-> D-Glucarate [cytoplasm]
   Genes: Slc2a5

1063. 2-Hydroxyphenylacetate Proton Symport, Cytosol (2HYOXPLCte)
   H+ [cytoplasm] + 2-Hydroxyphenylacetate [cytoplasm] <-> H+ [extracellular] + 2-Hydroxyphenylacetate [extracellular]
   Genes: Slc16a1

1064. Transport in via Sodium Symport into Extracellular Space (SELMETHte)
   Sodium [extracellular] + Selenomethionine [extracellular] -> Sodium [cytoplasm] + Selenomethionine [cytoplasm]
   Genes: Slc38a1 or Slc6a14 or Slc38a2 or Slc22a5 or (Slc6a19 and Cltrn) or (Slc6a19 and Ace2)

1065. Assumed Passive Diffusion into Extracellular Space (SELMETHt2e)
   Selenomethionine [extracellular] <-> Selenomethionine [cytoplasm]

1066. Transport (ATP-Dependent) into Extracellular Space (CE7090te)
   H2O [cytoplasm] + ATP [cytoplasm] + 18R-Hydroxy-5Z,8Z,11Z,14Z,16E-Eicosapentaenoic Acid [cytoplasm] -> ADP [cytoplasm] + H+ [cytoplasm] + Orthophosphate [cytoplasm] + 18R-Hydroxy-5Z,8Z,11Z,14Z,16E-Eicosapentaenoic Acid [extracellular]
   Genes: Abcc4 or Abcc1

1067. Transport (ATP-Dependent) into Extracellular Space (CE7085te)
   H2O [cytoplasm] + ATP [cytoplasm] + (+-)-5-Hydroxy-6E,8Z,11Z,14Z,17Z-Eicosapentaenoic Acid [cytoplasm] -> ADP [cytoplasm] + H+ [cytoplasm] + Orthophosphate [cytoplasm] + (+-)-5-Hydroxy-6E,8Z,11Z,14Z,17Z-Eicosapentaenoic Acid [extracellular]
   Genes: Abcc4 or Abcc1

1068. Transport (ATP-Dependent) into Extracellular Space (CE7096te)
   H2O [cytoplasm] + ATP [cytoplasm] + 5,15-Dihydroxyeicosatetraenoic Acid [cytoplasm] -> ADP [cytoplasm] + H+ [cytoplasm] + Orthophosphate [cytoplasm] + 5,15-Dihydroxyeicosatetraenoic Acid [extracellular]
   Genes: Abcc4 or Abcc1

1069. Transport (ATP-Dependent) into Extracellular Space (CE4877te)
   H2O [cytoplasm] + ATP [cytoplasm] + 15-Deoxy-Prostaglandin J2 [cytoplasm] -> ADP [cytoplasm] + H+ [cytoplasm] + Orthophosphate [cytoplasm] + 15-Deoxy-Prostaglandin J2 [extracellular]
   Genes: Abcc4 or Abcc1

1070. Transport (ATP-Dependent) into Extracellular Space (CE1447te)
   H2O [cytoplasm] + ATP [cytoplasm] + 11-Dehydrothromboxane B2 [cytoplasm] -> ADP [cytoplasm] + H+ [cytoplasm] + Orthophosphate [cytoplasm] + 11-Dehydrothromboxane B2 [extracellular]
   Genes: Abcc4 or Abcc1

1071. Transport by Ent1/Ent2 into Extracellular Space (CE2705t)
   Quinonoid Dihydrobiopterin [extracellular] <-> Quinonoid Dihydrobiopterin [cytoplasm]
   Genes: Slc29a2 or Slc29a1

1072. Export Mediated by ATP Binding Cassette (ABC) Transporters (SPHS1Pt2e)
   H2O [cytoplasm] + ATP [cytoplasm] + Sphingosine 1-Phosphate [cytoplasm] -> ADP [cytoplasm] + H+ [cytoplasm] + Orthophosphate [cytoplasm] + Sphingosine 1-Phosphate [extracellular]
   Genes: Abcc1 or Abca1

1073. 3, 4-Dihydroxymandelate Transport, Cytosol (34DHOXMANDte)
   3,4-Dihydroxymandelate [cytoplasm] <-> 3,4-Dihydroxymandelate [extracellular]
   Genes: Slc22a8 or Slc22a6

1074. 5-Methoxytryptophol Transport, Cytosol (CE6205te)
   5-Methoxytryptophol [cytoplasm] <-> 5-Methoxytryptophol [extracellular]
   Genes: Slc22a8 or Slc22a6

1075. Transport As Vitamin D (1A25DHVITD3te)
   Calcitriol [extracellular] -> Calcitriol [cytoplasm]
   Genes: Scarb1 or Cd36 or Npc1l1

1076. Dopamine 4-O-Glucuronide Transport (DOPA4GLCURt)
   H2O [cytoplasm] + ATP [cytoplasm] + Dopamine-4-O-Glucuronide [cytoplasm] -> ADP [cytoplasm] + H+ [cytoplasm] + Orthophosphate [cytoplasm] + Dopamine-4-O-Glucuronide [extracellular]
   Genes: Abcc1

1077. Dopamine 3-O-Glucuronide Transport (DOPA3GLCURt)
   H2O [cytoplasm] + ATP [cytoplasm] + Dopamine-3-O-Glucuronide [cytoplasm] -> ADP [cytoplasm] + H+ [cytoplasm] + Orthophosphate [cytoplasm] + Dopamine-3-O-Glucuronide [extracellular]
   Genes: Abcc1

1078. Transport of 5-S-Glutathionyl-L-Dopa (CE5026t)
   H2O [cytoplasm] + ATP [cytoplasm] + 5-S-Glutathionyl-L-Dopa [cytoplasm] -> ADP [cytoplasm] + H+ [cytoplasm] + Orthophosphate [cytoplasm] + 5-S-Glutathionyl-L-Dopa [extracellular]
   Genes: Ralbp1 or Abcc1

1079. Transport of 5-S-Glutathionyl-Dopamine (CE5025t)
   H2O [cytoplasm] + ATP [cytoplasm] + 5-S-Glutathionyl-Dopamine [cytoplasm] -> ADP [cytoplasm] + H+ [cytoplasm] + Orthophosphate [cytoplasm] + 5-S-Glutathionyl-Dopamine [extracellular]
   Genes: Ralbp1 or Abcc1

1080. Ganglioside Ga1 (Asialo Gm1) Endocytosis (GA1tl)
   Gibberellin A1 [extracellular] -> Gibberellin A1 [lysosome]

1081. HMR 0019 (HMR_0019)
   Cholesterol Ester [extracellular] -> Cholesterol Ester [lysosome]
   Genes: Scarb1

1082. HMR 0164 (HMR_0164)
   Valeric Acid [extracellular] <-> Valeric Acid [cytoplasm]
   Genes: Slc27a6 or Fabp3 or Slc27a1 or Cd36 or Slc27a3 or Fabp2 or Fabp1 or Fabp7 or Fabp5 or Slc27a4 or Fabp6 or Fabp4 or Fabp12 or Fabp9

1083. HMR 0167 (HMR_0167)
   Caproic Acid [extracellular] <-> Caproic Acid [cytoplasm]
   Genes: Slc27a6 or Fabp3 or Slc27a1 or Cd36 or Slc27a3 or Fabp2 or Fabp1 or Fabp7 or Fabp5 or Slc27a4 or Fabp6 or Fabp4 or Fabp12 or Fabp9

1084. HMR 0170 (HMR_0170)
   Heptylic Acid [extracellular] <-> Heptylic Acid [cytoplasm]
   Genes: Slc27a6 or Fabp3 or Slc27a1 or Cd36 or Slc27a3 or Fabp2 or Fabp1 or Fabp7 or Fabp5 or Slc27a4 or Fabp6 or Fabp4 or Fabp12 or Fabp9

1085. HMR 0176 (HMR_0176)
   Nonanoic Acid [extracellular] <-> Nonanoic Acid [cytoplasm]
   Genes: Slc27a6 or Fabp3 or Slc27a1 or Cd36 or Slc27a3 or Fabp2 or Fabp1 or Fabp7 or Fabp5 or Slc27a4 or Fabp6 or Fabp4 or Fabp12 or Fabp9

1086. HMR 0183 (HMR_0183)
   Undecylic Acid [extracellular] <-> Undecylic Acid [cytoplasm]
   Genes: Slc27a6 or Fabp3 or Slc27a1 or Cd36 or Slc27a3 or Fabp2 or Fabp1 or Fabp7 or Fabp5 or Slc27a4 or Fabp6 or Fabp4 or Fabp12 or Fabp9

1087. HMR 0261 (HMR_0261)
   H2O [cytoplasm] + ATP [cytoplasm] + Vaccenic Acid [cytoplasm] -> ADP [cytoplasm] + H+ [cytoplasm] + Orthophosphate [cytoplasm] + Vaccenic Acid [extracellular]
   Genes: Abca1

1088. HMR 0278 (HMR_0278)
   Nonadecanoic Acid [extracellular] -> Nonadecanoic Acid [cytoplasm]
   Genes: Slc27a6 or Fabp3 or Slc27a1 or Cd36 or Slc27a3 or Fabp2 or Fabp1 or Fabp7 or Fabp5 or Slc27a4 or Fabp6 or Fabp4 or Fabp12 or Fabp9

1089. HMR 0321 (HMR_0321)
   H2O [cytoplasm] + ATP [cytoplasm] + 13-Docosenoate [cytoplasm] -> ADP [cytoplasm] + H+ [cytoplasm] + Orthophosphate [cytoplasm] + 13-Docosenoate [extracellular]
   Genes: Abca1

1090. HMR 0469 (HMR_0469)
   H2O [cytoplasm] + ATP [cytoplasm] + Phosphatidylethanolamine [cytoplasm] -> ADP [cytoplasm] + H+ [cytoplasm] + Orthophosphate [cytoplasm] + Phosphatidylethanolamine [extracellular]

1091. HMR 0770 (HMR_0770)
   D-Glucosyl-N-Acylsphingosine [cytoplasm] <-> D-Glucosyl-N-Acylsphingosine [extracellular]
   Genes: Gltp

1092. Endocytosis of Glucosylceramide (GLUSIDEtg)
   H2O [Golgi] + D-Glucosyl-N-Acylsphingosine [extracellular] + ATP [Golgi] -> H+ [Golgi] + D-Glucosyl-N-Acylsphingosine [Golgi] + Orthophosphate [Golgi] + ADP [Golgi]

1093. HMR 1897 (HMR_1897)
   ATP [endoplasmic_reticulum] + Mono(Glucosyluronic Acid)Bilirubin [endoplasmic_reticulum] + H2O [endoplasmic_reticulum] -> ADP [endoplasmic_reticulum] + Mono(Glucosyluronic Acid)Bilirubin [extracellular] + H+ [endoplasmic_reticulum] + Orthophosphate [endoplasmic_reticulum]
   Genes: Abcc2 or Abcc1

1094. Succinate transport via sodium symport (SUCCt4_3)
   3 Sodium [extracellular] + Succinate [extracellular] -> 3 Sodium [cytoplasm] + Succinate [cytoplasm]
   Genes: Slc13a3

1095. Citrate transport via sodium symport (1:3) (CITt4_3)
   3 Sodium [extracellular] + Citrate [extracellular] -> 3 Sodium [cytoplasm] + Citrate [cytoplasm]
   Genes: Slc7a6 or Slc13a3

1096. HMR 7898 (HMR_7898)
   Iinosine-5'-Triphosphate [cytoplasm] <-> Iinosine-5'-Triphosphate [extracellular]

1097. HMR 7900 (HMR_7900)
   Deoxyinosine-5'-Triphosphate [cytoplasm] <-> Deoxyinosine-5'-Triphosphate [extracellular]

1098. HMR 8023 (HMR_8023)
   Peptidyl-L-Lysine [cytoplasm] <-> Peptidyl-L-Lysine [extracellular]

1099. HMR 8567 (HMR_8567)
   Maltodecaose [cytoplasm] <-> Maltodecaose [extracellular]

1100. HMR 9187 (HMR_9187)
   D-Glucose 1,6-Bisphosphate [cytoplasm] <-> D-Glucose 1,6-Bisphosphate [extracellular]

1101. HMR 9191 (HMR_9191)
   D-Serine [extracellular] -> D-Serine [cytoplasm]
   Genes: Slc7a10 or Slc3a2

1102. Pantothenate sodium symporter  II (PNTOt1)
   2 Sodium [extracellular] + (R)-Pantothenate [extracellular] -> 2 Sodium [cytoplasm] + (R)-Pantothenate [cytoplasm]
   Genes: Slc5a6

1103. HMR 9608 (HMR_9608)
   2 Sodium [extracellular] + Lipoate [extracellular] -> 2 Sodium [cytoplasm] + Lipoate [cytoplasm]
   Genes: Slc5a6

1104. HMR 9609 (HMR_9609)
   2 Sodium [extracellular] + Biotin [extracellular] -> 2 Sodium [cytoplasm] + Biotin [cytoplasm]
   Genes: Slc5a6

1105. HMR 9640 (HMR_9640)
   Galactosyl Glucosyl Ceramide [cytoplasm] <-> Galactosyl Glucosyl Ceramide [extracellular]

1106. HMR 9647 (HMR_9647)
   V3(Neuac)2-Gb5Cer ((Gal)3 (GalNAc)1 (Glc)1 (Neu5Ac)2 (Cer)1) [cytoplasm] <-> V3(Neuac)2-Gb5Cer ((Gal)3 (GalNAc)1 (Glc)1 (Neu5Ac)2 (Cer)1) [extracellular]

1107. HMR 9648 (HMR_9648)
   ((N-Acetyl-D-Glucosaminyl)5-(Alpha-D-Mannosyl)2-Beta-D-Mannosyl-Diacetylchitobiosyl)-L-Asparagine (Protein) [cytoplasm] <-> ((N-Acetyl-D-Glucosaminyl)5-(Alpha-D-Mannosyl)2-Beta-D-Mannosyl-Diacetylchitobiosyl)-L-Asparagine (Protein) [extracellular]

1108. 12-Dehydrocholic acid transport via sodium cotransport (12DHCHOLt2)
   2 Sodium [extracellular] + 12-Dehydrocholic acid; 12-Oxodeoxycholic acid; 12oxo-3alpha,7alpha-Dihydroxy-5beta-cholan-24-oic acid [extracellular] -> 2 Sodium [cytoplasm] + 12-Dehydrocholic acid; 12-Oxodeoxycholic acid; 12oxo-3alpha,7alpha-Dihydroxy-5beta-cholan-24-oic acid [cytoplasm]
   Genes: Slc10a1 or Slc10a2

1109. 3-Dehydrochenodeoxycholic acid transport via sodium cotransport (3DHCDCHOLt2)
   2 Sodium [extracellular] + 3-Dehydrochenodeoxychollyc acid; 7oxo-3alpha-hydroxy-5beta-cholan-24-oic acid [extracellular] -> 2 Sodium [cytoplasm] + 3-Dehydrochenodeoxychollyc acid; 7oxo-3alpha-hydroxy-5beta-cholan-24-oic acid [cytoplasm]
   Genes: Slc10a1 or Slc10a2

1110. 3-Dehydrocholic acid  transport via sodium cotransport (3DHCHOLt2)
   2 Sodium [extracellular] + 3-Dehydrocholic acid; 3oxo-7alpha,12alpha-Dihydroxy-5beta-cholan-24-oic acid [extracellular] -> 2 Sodium [cytoplasm] + 3-Dehydrocholic acid; 3oxo-7alpha,12alpha-Dihydroxy-5beta-cholan-24-oic acid [cytoplasm]
   Genes: Slc10a1 or Slc10a2

1111. 3-dehydro-deoxycholic acid transport via sodium cotransport (3DHDCAt2)
   2 Sodium [extracellular] + 3-dehydro-Deoxycholate [extracellular] -> 2 Sodium [cytoplasm] + 3-dehydro-Deoxycholate [cytoplasm]
   Genes: Slc10a1 or Slc10a2

1112. 3-dehydro-lithocholic acid transport via sodium cotransport (3DHLCAt2)
   2 Sodium [extracellular] + 3-dehydro-Lithocholate [extracellular] -> 2 Sodium [cytoplasm] + 3-dehydro-Lithocholate [cytoplasm]
   Genes: Slc10a1 or Slc10a2

1113. 7-Dehydrochenodeoxycholic acid transport via sodium cotransport (7DHCDCHOLt2)
   2 Sodium [extracellular] + 7-Dehydrochenodeoxycholic acid; 7oxo-3alpha-hydroxy-5beta-cholan-24-oic acid [extracellular] -> 2 Sodium [cytoplasm] + 7-Dehydrochenodeoxycholic acid; 7oxo-3alpha-hydroxy-5beta-cholan-24-oic acid [cytoplasm]
   Genes: Slc10a1 or Slc10a2

1114. 7-Dehydrocholic acid transport via sodium cotransport (7DHCHOLt2)
   2 Sodium [extracellular] + 7-Dehydrocholic acid; 7-Oxodeoxycholic acid; 7oxo-3alpha,12alpha-Dihydroxy-5beta-cholan-24-oic acid [extracellular] -> 2 Sodium [cytoplasm] + 7-Dehydrocholic acid; 7-Oxodeoxycholic acid; 7oxo-3alpha,12alpha-Dihydroxy-5beta-cholan-24-oic acid [cytoplasm]
   Genes: Slc10a1 or Slc10a2

1115. Coprostanol transport via sodium cotransport (COPROSTt2)
   2 Sodium [extracellular] + Coprostanol [extracellular] -> 2 Sodium [cytoplasm] + Coprostanol [cytoplasm]
   Genes: Slc10a1 or Slc10a2

1116. Hyocholic acid transport via sodium cotransport (HYOCHOLt2)
   2 Sodium [extracellular] + Hyocholic acid; gamma-Muricholate [extracellular] -> 2 Sodium [cytoplasm] + Hyocholic acid; gamma-Muricholate [cytoplasm]
   Genes: Slc10a1 or Slc10a2

1117. Isochenodeoxycholic acid transport via sodium cotransport (ICDCHOLt2)
   2 Sodium [extracellular] + Isochenodeoxycholic acid; 3beta,7alpha-Dihydroxy-5beta-cholanic acid [extracellular] -> 2 Sodium [cytoplasm] + Isochenodeoxycholic acid; 3beta,7alpha-Dihydroxy-5beta-cholanic acid [cytoplasm]
   Genes: Slc10a1 or Slc10a2

1118. Isocholic acid transport via sodium cotransport (ISOCHOLt2)
   2 Sodium [extracellular] + Isochenodeoxycholic acid; 3beta,7alpha,12alpha-Trihydroxy-5beta-cholanic acid [extracellular] -> 2 Sodium [cytoplasm] + Isochenodeoxycholic acid; 3beta,7alpha,12alpha-Trihydroxy-5beta-cholanic acid [cytoplasm]
   Genes: Slc10a1 or Slc10a2

1119. Taurohyocholic acid transport via sodium cotransport (THYOCHOLt2)
   2 Sodium [extracellular] + Taurohyocholic acid; N-(3alpha,6alpha,7alpha-Trihydroxy-5beta-cholan-24-oyl)taurine [extracellular] -> 2 Sodium [cytoplasm] + Taurohyocholic acid; N-(3alpha,6alpha,7alpha-Trihydroxy-5beta-cholan-24-oyl)taurine [cytoplasm]
   Genes: Slc10a1 or Slc10a2

1120. Ursocholic acid transport via sodium cotransport (UCHOLt2)
   2 Sodium [extracellular] + Ursocholic acid; 3alpha,7beta,12alpha-Trihydroxy-5beta-cholan-24-oic acid; 3alpha,7beta,12alpha-Trihydroxy-5beta-cholanic acid; 7beta-Hydroxyisocholic acid; 7-Epicholic acid [extracellular] -> 2 Sodium [cytoplasm] + Ursocholic acid; 3alpha,7beta,12alpha-Trihydroxy-5beta-cholan-24-oic acid; 3alpha,7beta,12alpha-Trihydroxy-5beta-cholanic acid; 7beta-Hydroxyisocholic acid; 7-Epicholic acid [cytoplasm]
   Genes: Slc10a1 or Slc10a2

1121. B-Alanine Secretion via Secretory Vesicle (ATP Driven) (BALAVECSEC_1)
   H2O [cytoplasm] + ATP [cytoplasm] + Beta-Alanine [cytoplasm] -> ADP [cytoplasm] + H+ [cytoplasm] + Orthophosphate [cytoplasm] + Beta-Alanine [extracellular]
   Genes: Slc32a1

1122. Beta Alanine transport in via proton symport (BALAt2r)
   H+ [extracellular] + Beta-Alanine [extracellular] -> H+ [cytoplasm] + Beta-Alanine [cytoplasm]
   Genes: Slc36a1

1123. Dopamine uniport (DOPAtu)
   Dopamine [extracellular] <-> Dopamine [cytoplasm]
   Genes: Slc22a3 or Slc22a2 or Slc22a5

1124. Secretion of Dopamine via Secretory Vesicle (ATP Driven) (DOPAVESSEC_1)
   H2O [cytoplasm] + ATP [cytoplasm] + Dopamine [cytoplasm] -> ADP [cytoplasm] + H+ [cytoplasm] + Orthophosphate [cytoplasm] + Dopamine [extracellular]
   Genes: Slc18a1 or Slc18a2

1125. Fatty acid electroneutral transport (FATP9t)
   Sodium [cytoplasm] + Nervonic Acid [cytoplasm] <-> Sodium [extracellular] + Nervonic Acid [extracellular]
   Genes: Slc27a5 or Slc27a2

1126. Transport of 15-Tetracosenoate, Diffusion (NRVNCABCt)
   H2O [cytoplasm] + ATP [cytoplasm] + Nervonic Acid [extracellular] -> ADP [cytoplasm] + H+ [cytoplasm] + Orthophosphate [cytoplasm] + Nervonic Acid [cytoplasm]
   Genes: Slc27a1 or Slc27a2 or Slc27a3 or Slc27a4 or Slc27a5 or Slc27a6

1127. Histamine uniport (HISTAtu)
   Histamine [extracellular] <-> Histamine [cytoplasm]
   Genes: Slc22a3 or Slc22a2 or Slc22a5

1128. D-proline reversible transport via proton symport (PRODt2r)
   H+ [extracellular] + D-Proline [extracellular] <-> H+ [cytoplasm] + D-Proline [cytoplasm]
   Genes: Slc36a1

1129. D-proline transport, extracellular (PRO_Dtde)
   D-Proline [cytoplasm] <-> D-Proline [extracellular]

1130. Thiamine exit from the neterocytes (THMATPe)
   H2O [cytoplasm] + ATP [cytoplasm] + Thiamin [cytoplasm] -> ADP [cytoplasm] + H+ [cytoplasm] + Orthophosphate [cytoplasm] + Thiamin [extracellular]

1131. Thiamine transport in via proton  antiport (THMt3)
   H+ [cytoplasm] + Thiamin [extracellular] <-> H+ [extracellular] + Thiamin [cytoplasm]
   Genes: Slc19a3 or Slc19a2

1132. Transport of O-Acetylcarnitine (ACRNte)
   Sodium [cytoplasm] + O-Acetylcarnitine [cytoplasm] <-> Sodium [extracellular] + O-Acetylcarnitine [extracellular]
   Genes: Slc22a5

1133. Transport of Acetyl Carnitine (ACRNtr)
   O-Acetylcarnitine [extracellular] <-> O-Acetylcarnitine [cytoplasm]

1134. Transport of 6Z,9Z-Octadecadienoylcarnitine (LNELDCCRNte)
   Sodium [cytoplasm] + 6Z,9Z-Octadecadienoylcarnitine [cytoplasm] -> Sodium [extracellular] + 6Z,9Z-Octadecadienoylcarnitine [extracellular]
   Genes: Slc22a5

1135. Transport of 6Z,9Z-Octadecadienoylcarnitine (LNELDCCRNtr)
   6Z,9Z-Octadecadienoylcarnitine [extracellular] <-> 6Z,9Z-Octadecadienoylcarnitine [cytoplasm]

1136. Transport of L-Oleoylcarnitine (ODECRNte)
   Sodium [cytoplasm] + L-Oleoylcarnitine [cytoplasm] -> Sodium [extracellular] + L-Oleoylcarnitine [extracellular]
   Genes: Slc22a5

1137. Transport of L-Oleoylcarnitine (ODECRNtr)
   L-Oleoylcarnitine [extracellular] <-> L-Oleoylcarnitine [cytoplasm]

1138. Transport of O-Octadecanoyl-R-Carnitine (STCRNte)
   Sodium [cytoplasm] + O-Octadecanoyl-R-Carnitine [cytoplasm] -> Sodium [extracellular] + O-Octadecanoyl-R-Carnitine [extracellular]
   Genes: Slc22a5

1139. Transport of O-Octadecanoyl-R-Carnitine (STCRNtr)
   O-Octadecanoyl-R-Carnitine [extracellular] <-> O-Octadecanoyl-R-Carnitine [cytoplasm]

1140. Transport of L-Palmitoylcarnitine (PMTCRNte)
   Sodium [cytoplasm] + L-Palmitoylcarnitine [cytoplasm] -> Sodium [extracellular] + L-Palmitoylcarnitine [extracellular]
   Genes: Slc22a5

1141. Transport of L-Palmitoylcarnitine (PMTCRNtr)
   L-Palmitoylcarnitine [extracellular] <-> L-Palmitoylcarnitine [cytoplasm]

1142. Transport of Palmitoleoyl-Carnitine (HDCECRNte)
   Sodium [cytoplasm] + Palmitoleoyl-Carnitine [cytoplasm] -> Sodium [extracellular] + Palmitoleoyl-Carnitine [extracellular]
   Genes: Slc22a5

1143. Transport of Palmitoleoyl-Carnitine (HDCECRNtr)
   Palmitoleoyl-Carnitine [extracellular] <-> Palmitoleoyl-Carnitine [cytoplasm]

1144. Transport of 11-Cis-Eicosenoate (CE2510t)
   H2O [cytoplasm] + ATP [cytoplasm] + 11-Cis-Eicosenoate [cytoplasm] -> ADP [cytoplasm] + H+ [cytoplasm] + Orthophosphate [cytoplasm] + 11-Cis-Eicosenoate [extracellular]

1145. Transport of 11-Cis-Eicosenoate, Active (CE2510ABCt)
   H2O [cytoplasm] + ATP [cytoplasm] + 11-Cis-Eicosenoate [extracellular] -> ADP [cytoplasm] + H+ [cytoplasm] + Orthophosphate [cytoplasm] + 11-Cis-Eicosenoate [cytoplasm]
   Genes: Slc27a1 or Slc27a2 or Slc27a3 or Slc27a4 or Slc27a5 or Slc27a6

1146. HMR 0292 (HMR_0292)
   11-Cis-Eicosenoate [extracellular] -> 11-Cis-Eicosenoate [cytoplasm]
   Genes: Slc27a6 or Fabp3 or Slc27a1 or Cd36 or Slc27a3 or Fabp2 or Fabp1 or Fabp7 or Fabp5 or Slc27a4 or Fabp6 or Fabp4 or Fabp12 or Fabp9

1147. Transport of 15-Hydroxy- (8Z, 11Z, 13E)-Eicosatrienoate, Active Transport (CE2537ATP)
   H2O [cytoplasm] + ATP [cytoplasm] + 15-Hydroxy-(8Z,11Z,13E)-Eicosatrienoate [cytoplasm] -> ADP [cytoplasm] + H+ [cytoplasm] + Orthophosphate [cytoplasm] + 15-Hydroxy-(8Z,11Z,13E)-Eicosatrienoate [extracellular]

1148. Transport of 15-Hydroxy- (8Z, 11Z, 13E)-Eicosatrienoate, Active (CE2537ABCt)
   H2O [cytoplasm] + ATP [cytoplasm] + 15-Hydroxy-(8Z,11Z,13E)-Eicosatrienoate [extracellular] -> ADP [cytoplasm] + H+ [cytoplasm] + Orthophosphate [cytoplasm] + 15-Hydroxy-(8Z,11Z,13E)-Eicosatrienoate [cytoplasm]
   Genes: Slc27a1 or Slc27a2 or Slc27a3 or Slc27a4 or Slc27a5 or Slc27a6

1149. 1-Alkyl 2-Acylglycerol 3-Phosphocholine Transport (AK2LGCHOLABCt)
   H2O [cytoplasm] + ATP [cytoplasm] + 1-Alkyl 2-Lysoglycerol 3-Phosphocholine [cytoplasm] -> ADP [cytoplasm] + H+ [cytoplasm] + Orthophosphate [cytoplasm] + 1-Alkyl 2-Lysoglycerol 3-Phosphocholine [extracellular]
   Genes: Abcb4 or Abca1 or Atp8b1 or Atp8b2 or Atp10a

1150. 1-Alkyl 2-Acylglycerol 3-Phosphocholine Transport, Vescicular (AK2LGCHOLt)
   1-Alkyl 2-Lysoglycerol 3-Phosphocholine [extracellular] -> 1-Alkyl 2-Lysoglycerol 3-Phosphocholine [cytoplasm]

1151. Transport of 1-Stearoylglycerophosphoethanolamine (PESTE_HSABCt)
   H2O [cytoplasm] + ATP [cytoplasm] + 1-Stearoylglycerophosphoethanolamine [cytoplasm] -> ADP [cytoplasm] + H+ [cytoplasm] + Orthophosphate [cytoplasm] + 1-Stearoylglycerophosphoethanolamine [extracellular]
   Genes: Atp11a or Atp11c

1152. Transport of 1-Stearoylglycerophosphoethanolamine, Vescicular (PESTE_HSt1e)
   1-Stearoylglycerophosphoethanolamine [extracellular] -> 1-Stearoylglycerophosphoethanolamine [cytoplasm]

1153. Transport by Atb Binding Cassette Transporter ABCc2 into Extracellular Space (C05769te)
   H2O [cytoplasm] + ATP [cytoplasm] + Coproporphyrin I [cytoplasm] -> ADP [cytoplasm] + H+ [cytoplasm] + Orthophosphate [cytoplasm] + Coproporphyrin I [extracellular]
   Genes: Abcc2

1154. Transport by OATP1B Carriers into Extracellular Space (C05769te3)
   Bicarbonate [cytoplasm] + Coproporphyrin I [extracellular] -> Bicarbonate [extracellular] + Coproporphyrin I [cytoplasm]
   Genes: Slco2b1 or Slco1b2

1155. Transport by Pcet into Extracellular Space (MLTHFte)
   H+ [extracellular] + 5,10-Methylenetetrahydrofolate [extracellular] -> H+ [cytoplasm] + 5,10-Methylenetetrahydrofolate [cytoplasm]
   Genes: Slc46a1

1156. Transport by Rfc into Extracellular Space (MLTHFte2)
   Hydroxide Ion [cytoplasm] + 5,10-Methylenetetrahydrofolate [extracellular] <-> 5,10-Methylenetetrahydrofolate [cytoplasm] + Hydroxide Ion [extracellular]
   Genes: Slc19a1

1157. Transport by ABCa11 into Extracellular Space (MLTHFte1)
   H2O [cytoplasm] + ATP [cytoplasm] + 5,10-Methylenetetrahydrofolate [cytoplasm] -> ADP [cytoplasm] + H+ [cytoplasm] + Orthophosphate [cytoplasm] + 5,10-Methylenetetrahydrofolate [extracellular]
   Genes: Abcc1 or Abcc2 or Abcb4 or Abcc4 or Abcc5 or Abcg2

1158. Transport by OATP1B Carriers into Extracellular Space (C05770te4)
   Bicarbonate [cytoplasm] + Coproporphyrin Iii [extracellular] -> Bicarbonate [extracellular] + Coproporphyrin Iii [cytoplasm]
   Genes: Slco2b1 or Slco1b2

1159. Transport by Atb Binding Cassette Transporter ABCc2 into Extracellular Space (C05770te)
   H2O [cytoplasm] + ATP [cytoplasm] + Coproporphyrin Iii [cytoplasm] -> ADP [cytoplasm] + H+ [cytoplasm] + Orthophosphate [cytoplasm] + Coproporphyrin Iii [extracellular]
   Genes: Abcc2 or Abcb6

1160. Uptake via Octn2 Transporter into Extracellular Space (HDD2CRNte2)
   Sodium [extracellular] + Trans-Hexadec-2-Enoyl Carnitine [extracellular] -> Sodium [cytoplasm] + Trans-Hexadec-2-Enoyl Carnitine [cytoplasm]
   Genes: Slc22a5 or Slc1a5

1161. Passive Diffusion into Extracellular Space (HDD2CRNte)
   Trans-Hexadec-2-Enoyl Carnitine [cytoplasm] <-> Trans-Hexadec-2-Enoyl Carnitine [extracellular]

1162. HMR 0191 (HMR_0191)
   Tridecanoic Acid [extracellular] -> Tridecanoic Acid [cytoplasm]
   Genes: Slc27a6 or Fabp3 or Slc27a1 or Cd36 or Slc27a3 or Fabp2 or Fabp1 or Fabp7 or Fabp5 or Slc27a4 or Fabp6 or Fabp4 or Fabp12 or Fabp9

1163. HMR 0194 (HMR_0194)
   H2O [cytoplasm] + ATP [cytoplasm] + Tridecanoic Acid [cytoplasm] -> ADP [cytoplasm] + H+ [cytoplasm] + Orthophosphate [cytoplasm] + Tridecanoic Acid [extracellular]
   Genes: Abca1

1164. HMR 0203 (HMR_0203)
   7Z-Tetradecenoic Acid [extracellular] -> 7Z-Tetradecenoic Acid [cytoplasm]
   Genes: Slc27a6 or Fabp3 or Slc27a1 or Cd36 or Slc27a3 or Fabp2 or Fabp1 or Fabp7 or Fabp5 or Slc27a4 or Fabp6 or Fabp4 or Fabp12 or Fabp9

1165. HMR 0207 (HMR_0207)
   H2O [cytoplasm] + ATP [cytoplasm] + 7Z-Tetradecenoic Acid [cytoplasm] -> ADP [cytoplasm] + H+ [cytoplasm] + Orthophosphate [cytoplasm] + 7Z-Tetradecenoic Acid [extracellular]
   Genes: Abca1

1166. HMR 0208 (HMR_0208)
   5Z-Tetradecenoic Acid [extracellular] -> 5Z-Tetradecenoic Acid [cytoplasm]
   Genes: Slc27a6 or Fabp3 or Slc27a1 or Cd36 or Slc27a3 or Fabp2 or Fabp1 or Fabp7 or Fabp5 or Slc27a4 or Fabp6 or Fabp4 or Fabp12 or Fabp9

1167. HMR 0211 (HMR_0211)
   H2O [cytoplasm] + ATP [cytoplasm] + 5Z-Tetradecenoic Acid [cytoplasm] -> ADP [cytoplasm] + H+ [cytoplasm] + Orthophosphate [cytoplasm] + 5Z-Tetradecenoic Acid [extracellular]
   Genes: Abca1

1168. HMR 0232 (HMR_0232)
   7Z-Hexadecenoic Acid [extracellular] -> 7Z-Hexadecenoic Acid [cytoplasm]
   Genes: Slc27a6 or Fabp3 or Slc27a1 or Cd36 or Slc27a3 or Fabp2 or Fabp1 or Fabp7 or Fabp5 or Slc27a4 or Fabp6 or Fabp4 or Fabp12 or Fabp9

1169. HMR 0235 (HMR_0235)
   H2O [cytoplasm] + ATP [cytoplasm] + 7Z-Hexadecenoic Acid [cytoplasm] -> ADP [cytoplasm] + H+ [cytoplasm] + Orthophosphate [cytoplasm] + 7Z-Hexadecenoic Acid [extracellular]
   Genes: Abca1

1170. HMR 0240 (HMR_0240)
   10Z-Heptadecenoic Acid [extracellular] -> 10Z-Heptadecenoic Acid [cytoplasm]
   Genes: Slc27a6 or Fabp3 or Slc27a1 or Cd36 or Slc27a3 or Fabp2 or Fabp1 or Fabp7 or Fabp5 or Slc27a4 or Fabp6 or Fabp4 or Fabp12 or Fabp9

1171. HMR 0243 (HMR_0243)
   H2O [cytoplasm] + ATP [cytoplasm] + 10Z-Heptadecenoic Acid [cytoplasm] -> ADP [cytoplasm] + H+ [cytoplasm] + Orthophosphate [cytoplasm] + 10Z-Heptadecenoic Acid [extracellular]
   Genes: Abca1

1172. HMR 0244 (HMR_0244)
   9Z-Heptadecenoic Acid [extracellular] -> 9Z-Heptadecenoic Acid [cytoplasm]
   Genes: Slc27a6 or Fabp3 or Slc27a1 or Cd36 or Slc27a3 or Fabp2 or Fabp1 or Fabp7 or Fabp5 or Slc27a4 or Fabp6 or Fabp4 or Fabp12 or Fabp9

1173. HMR 0247 (HMR_0247)
   H2O [cytoplasm] + ATP [cytoplasm] + 9Z-Heptadecenoic Acid [cytoplasm] -> ADP [cytoplasm] + H+ [cytoplasm] + Orthophosphate [cytoplasm] + 9Z-Heptadecenoic Acid [extracellular]
   Genes: Abca1

1174. HMR 0254 (HMR_0254)
   13Z-Octadecenoic Acid [extracellular] -> 13Z-Octadecenoic Acid [cytoplasm]
   Genes: Slc27a6 or Fabp3 or Slc27a1 or Cd36 or Slc27a3 or Fabp2 or Fabp1 or Fabp7 or Fabp5 or Slc27a4 or Fabp6 or Fabp4 or Fabp12 or Fabp9

1175. HMR 0257 (HMR_0257)
   H2O [cytoplasm] + ATP [cytoplasm] + 13Z-Octadecenoic Acid [cytoplasm] -> ADP [cytoplasm] + H+ [cytoplasm] + Orthophosphate [cytoplasm] + 13Z-Octadecenoic Acid [extracellular]
   Genes: Abca1

1176. HMR 0270 (HMR_0270)
   7Z-Octadecenoic Acid [extracellular] -> 7Z-Octadecenoic Acid [cytoplasm]
   Genes: Slc27a6 or Fabp3 or Slc27a1 or Cd36 or Slc27a3 or Fabp2 or Fabp1 or Fabp7 or Fabp5 or Slc27a4 or Fabp6 or Fabp4 or Fabp12 or Fabp9

1177. HMR 0273 (HMR_0273)
   H2O [cytoplasm] + ATP [cytoplasm] + 7Z-Octadecenoic Acid [cytoplasm] -> ADP [cytoplasm] + H+ [cytoplasm] + Orthophosphate [cytoplasm] + 7Z-Octadecenoic Acid [extracellular]
   Genes: Abca1

1178. HMR 0288 (HMR_0288)
   13Z-Eicosenoic Acid [extracellular] -> 13Z-Eicosenoic Acid [cytoplasm]
   Genes: Slc27a6 or Fabp3 or Slc27a1 or Cd36 or Slc27a3 or Fabp2 or Fabp1 or Fabp7 or Fabp5 or Slc27a4 or Fabp6 or Fabp4 or Fabp12 or Fabp9

1179. HMR 0291 (HMR_0291)
   H2O [cytoplasm] + ATP [cytoplasm] + 13Z-Eicosenoic Acid [cytoplasm] -> ADP [cytoplasm] + H+ [cytoplasm] + Orthophosphate [cytoplasm] + 13Z-Eicosenoic Acid [extracellular]
   Genes: Abca1

1180. HMR 0296 (HMR_0296)
   9Z-Eicosenoic Acid [extracellular] -> 9Z-Eicosenoic Acid [cytoplasm]
   Genes: Slc27a6 or Fabp3 or Slc27a1 or Cd36 or Slc27a3 or Fabp2 or Fabp1 or Fabp7 or Fabp5 or Slc27a4 or Fabp6 or Fabp4 or Fabp12 or Fabp9

1181. HMR 0299 (HMR_0299)
   H2O [cytoplasm] + ATP [cytoplasm] + 9Z-Eicosenoic Acid [cytoplasm] -> ADP [cytoplasm] + H+ [cytoplasm] + Orthophosphate [cytoplasm] + 9Z-Eicosenoic Acid [extracellular]
   Genes: Abca1

1182. HMR 0300 (HMR_0300)
   8Z,11Z-Eicosadienoic Acid [extracellular] -> 8Z,11Z-Eicosadienoic Acid [cytoplasm]
   Genes: Slc27a6 or Fabp3 or Slc27a1 or Cd36 or Slc27a3 or Fabp2 or Fabp1 or Fabp7 or Fabp5 or Slc27a4 or Fabp6 or Fabp4 or Fabp12 or Fabp9

1183. HMR 0303 (HMR_0303)
   H2O [cytoplasm] + ATP [cytoplasm] + 8Z,11Z-Eicosadienoic Acid [cytoplasm] -> ADP [cytoplasm] + H+ [cytoplasm] + Orthophosphate [cytoplasm] + 8Z,11Z-Eicosadienoic Acid [extracellular]
   Genes: Abca1

1184. HMR 0304 (HMR_0304)
   5Z,8Z,11Z-Eicosatrienoic Acid [extracellular] -> 5Z,8Z,11Z-Eicosatrienoic Acid [cytoplasm]
   Genes: Slc27a6 or Fabp3 or Slc27a1 or Cd36 or Slc27a3 or Fabp2 or Fabp1 or Fabp7 or Fabp5 or Slc27a4 or Fabp6 or Fabp4 or Fabp12 or Fabp9

1185. HMR 0307 (HMR_0307)
   H2O [cytoplasm] + ATP [cytoplasm] + 5Z,8Z,11Z-Eicosatrienoic Acid [cytoplasm] -> ADP [cytoplasm] + H+ [cytoplasm] + Orthophosphate [cytoplasm] + 5Z,8Z,11Z-Eicosatrienoic Acid [extracellular]
   Genes: Abca1

1186. HMR 0308 (HMR_0308)
   Heneicosanoic Acid [extracellular] -> Heneicosanoic Acid [cytoplasm]
   Genes: Slc27a6 or Fabp3 or Slc27a1 or Cd36 or Slc27a3 or Fabp2 or Fabp1 or Fabp7 or Fabp5 or Slc27a4 or Fabp6 or Fabp4 or Fabp12 or Fabp9

1187. HMR 0311 (HMR_0311)
   H2O [cytoplasm] + ATP [cytoplasm] + Heneicosanoic Acid [cytoplasm] -> ADP [cytoplasm] + H+ [cytoplasm] + Orthophosphate [cytoplasm] + Heneicosanoic Acid [extracellular]
   Genes: Abca1

1188. HMR 0322 (HMR_0322)
   11Z-Docosenoic Acid [extracellular] -> 11Z-Docosenoic Acid [cytoplasm]
   Genes: Slc27a6 or Fabp3 or Slc27a1 or Cd36 or Slc27a3 or Fabp2 or Fabp1 or Fabp7 or Fabp5 or Slc27a4 or Fabp6 or Fabp4 or Fabp12 or Fabp9

1189. HMR 0325 (HMR_0325)
   H2O [cytoplasm] + ATP [cytoplasm] + 11Z-Docosenoic Acid [cytoplasm] -> ADP [cytoplasm] + H+ [cytoplasm] + Orthophosphate [cytoplasm] + 11Z-Docosenoic Acid [extracellular]
   Genes: Abca1

1190. HMR 0326 (HMR_0326)
   Tricosanoic Acid [extracellular] -> Tricosanoic Acid [cytoplasm]
   Genes: Slc27a6 or Fabp3 or Slc27a1 or Cd36 or Slc27a3 or Fabp2 or Fabp1 or Fabp7 or Fabp5 or Slc27a4 or Fabp6 or Fabp4 or Fabp12 or Fabp9

1191. HMR 0329 (HMR_0329)
   H2O [cytoplasm] + ATP [cytoplasm] + Tricosanoic Acid [cytoplasm] -> ADP [cytoplasm] + H+ [cytoplasm] + Orthophosphate [cytoplasm] + Tricosanoic Acid [extracellular]
   Genes: Abca1

1192. HMR 0344 (HMR_0344)
   17Z-Hexacosenoic Acid [extracellular] -> 17Z-Hexacosenoic Acid [cytoplasm]
   Genes: Slc27a6 or Fabp3 or Slc27a1 or Cd36 or Slc27a3 or Fabp2 or Fabp1 or Fabp7 or Fabp5 or Slc27a4 or Fabp6 or Fabp4 or Fabp12 or Fabp9

1193. HMR 0347 (HMR_0347)
   H2O [cytoplasm] + ATP [cytoplasm] + 17Z-Hexacosenoic Acid [cytoplasm] -> ADP [cytoplasm] + H+ [cytoplasm] + Orthophosphate [cytoplasm] + 17Z-Hexacosenoic Acid [extracellular]
   Genes: Abca1

1194. HMR 0380 (HMR_0380)
   11Z,14Z,17Z-Eicosatrienoic Acid [extracellular] -> 11Z,14Z,17Z-Eicosatrienoic Acid [cytoplasm]
   Genes: Slc27a6 or Fabp3 or Slc27a1 or Cd36 or Slc27a3 or Fabp2 or Fabp1 or Fabp7 or Fabp5 or Slc27a4 or Fabp6 or Fabp4 or Fabp12 or Fabp9

1195. HMR 0383 (HMR_0383)
   H2O [cytoplasm] + ATP [cytoplasm] + 11Z,14Z,17Z-Eicosatrienoic Acid [cytoplasm] -> ADP [cytoplasm] + H+ [cytoplasm] + Orthophosphate [cytoplasm] + 11Z,14Z,17Z-Eicosatrienoic Acid [extracellular]
   Genes: Abca1

1196. HMR 0384 (HMR_0384)
   13Z,16Z,19Z-Docosatrienoic Acid [extracellular] -> 13Z,16Z,19Z-Docosatrienoic Acid [cytoplasm]
   Genes: Slc27a6 or Fabp3 or Slc27a1 or Cd36 or Slc27a3 or Fabp2 or Fabp1 or Fabp7 or Fabp5 or Slc27a4 or Fabp6 or Fabp4 or Fabp12 or Fabp9

1197. HMR 0387 (HMR_0387)
   H2O [cytoplasm] + ATP [cytoplasm] + 13Z,16Z,19Z-Docosatrienoic Acid [cytoplasm] -> ADP [cytoplasm] + H+ [cytoplasm] + Orthophosphate [cytoplasm] + 13Z,16Z,19Z-Docosatrienoic Acid [extracellular]
   Genes: Abca1

1198. HMR 0388 (HMR_0388)
   10Z,13Z,16Z,19Z-Docosatetraenoic Acid [extracellular] -> 10Z,13Z,16Z,19Z-Docosatetraenoic Acid [cytoplasm]
   Genes: Slc27a6 or Fabp3 or Slc27a1 or Cd36 or Slc27a3 or Fabp2 or Fabp1 or Fabp7 or Fabp5 or Slc27a4 or Fabp6 or Fabp4 or Fabp12 or Fabp9

1199. HMR 0391 (HMR_0391)
   H2O [cytoplasm] + ATP [cytoplasm] + 10Z,13Z,16Z,19Z-Docosatetraenoic Acid [cytoplasm] -> ADP [cytoplasm] + H+ [cytoplasm] + Orthophosphate [cytoplasm] + 10Z,13Z,16Z,19Z-Docosatetraenoic Acid [extracellular]
   Genes: Abca1

1200. HMR 0392 (HMR_0392)
   12Z,15Z,18Z,21Z-Tetracosatetraenoic Acid [extracellular] -> 12Z,15Z,18Z,21Z-Tetracosatetraenoic Acid [cytoplasm]
   Genes: Slc27a6 or Fabp3 or Slc27a1 or Cd36 or Slc27a3 or Fabp2 or Fabp1 or Fabp7 or Fabp5 or Slc27a4 or Fabp6 or Fabp4 or Fabp12 or Fabp9

1201. HMR 0395 (HMR_0395)
   H2O [cytoplasm] + ATP [cytoplasm] + 12Z,15Z,18Z,21Z-Tetracosatetraenoic Acid [cytoplasm] -> ADP [cytoplasm] + H+ [cytoplasm] + Orthophosphate [cytoplasm] + 12Z,15Z,18Z,21Z-Tetracosatetraenoic Acid [extracellular]
   Genes: Abca1

1202. HMR 0428 (HMR_0428)
   11Z,14Z-Eicosadienoic Acid [extracellular] -> 11Z,14Z-Eicosadienoic Acid [cytoplasm]
   Genes: Slc27a6 or Fabp3 or Slc27a1 or Cd36 or Slc27a3 or Fabp2 or Fabp1 or Fabp7 or Fabp5 or Slc27a4 or Fabp6 or Fabp4 or Fabp12 or Fabp9

1203. HMR 0431 (HMR_0431)
   H2O [cytoplasm] + ATP [cytoplasm] + 11Z,14Z-Eicosadienoic Acid [cytoplasm] -> ADP [cytoplasm] + H+ [cytoplasm] + Orthophosphate [cytoplasm] + 11Z,14Z-Eicosadienoic Acid [extracellular]
   Genes: Abca1

1204. HMR 0432 (HMR_0432)
   13Z,16Z-Docosadienoic Acid [extracellular] -> 13Z,16Z-Docosadienoic Acid [cytoplasm]
   Genes: Slc27a6 or Fabp3 or Slc27a1 or Cd36 or Slc27a3 or Fabp2 or Fabp1 or Fabp7 or Fabp5 or Slc27a4 or Fabp6 or Fabp4 or Fabp12 or Fabp9

1205. HMR 0435 (HMR_0435)
   H2O [cytoplasm] + ATP [cytoplasm] + 13Z,16Z-Docosadienoic Acid [cytoplasm] -> ADP [cytoplasm] + H+ [cytoplasm] + Orthophosphate [cytoplasm] + 13Z,16Z-Docosadienoic Acid [extracellular]
   Genes: Abca1

1206. HMR 0436 (HMR_0436)
   10Z,13Z,16Z-Docosatriynoic Acid [extracellular] -> 10Z,13Z,16Z-Docosatriynoic Acid [cytoplasm]
   Genes: Slc27a6 or Fabp3 or Slc27a1 or Cd36 or Slc27a3 or Fabp2 or Fabp1 or Fabp7 or Fabp5 or Slc27a4 or Fabp6 or Fabp4 or Fabp12 or Fabp9

1207. HMR 0439 (HMR_0439)
   H2O [cytoplasm] + ATP [cytoplasm] + 10Z,13Z,16Z-Docosatriynoic Acid [cytoplasm] -> ADP [cytoplasm] + H+ [cytoplasm] + Orthophosphate [cytoplasm] + 10Z,13Z,16Z-Docosatriynoic Acid [extracellular]
   Genes: Abca1